C_beijerinckii_13821 (DriesClose/Validation-PaRMMoSaHN): guanine and guanosine salvage
Organism: an organism or community that the file does not name
18 reactions and 8 genes.

- Phosphate + Adenosine ⇌ Adenine + Ribose 1-phosphate in the cytosol. Adenosine:phosphate alpha-D-ribosyltransferase (EC 2.4.2.1), encoded by EGBHEG_00205 or EGBHEG_10585 or EGBHEG_10700 or EGBHEG_16100.
- PRPP + Adenine → PPi + H+ + AMP in the cytosol. AMP:diphosphate phospho-D-ribosyltransferase (EC 2.4.2.7), encoded by EGBHEG_10245 or EGBHEG_21595 or EGBHEG_22605.
- Phosphate + Deoxyadenosine ⇌ Adenine + deoxyribose-1-phosphate in the cytosol. Deoxyadenosine:orthophosphate ribosyltransferase (EC 2.4.2.1), encoded by EGBHEG_00205 or EGBHEG_10585 or EGBHEG_10700 or EGBHEG_16100.
- Phosphate + Deoxyguanosine ⇌ Guanine + deoxyribose-1-phosphate in the cytosol. Deoxyguanosine:orthophosphate ribosyltransferase (EC 2.4.2.1), encoded by EGBHEG_00205 or EGBHEG_10585 or EGBHEG_10700 or EGBHEG_16100.
- PRPP + Guanine → PPi + H+ + GMP in the cytosol. GMP:diphosphate 5-phospho-alpha-D-ribosyltransferase (EC 2.4.2.7), encoded by EGBHEG_03315 or EGBHEG_10245 or EGBHEG_21595 or EGBHEG_22605.
- Phosphate + Guanosine ⇌ Ribose 1-phosphate + Guanine in the cytosol. guanosine:phosphate alpha-D-ribosyltransferase (EC 2.4.2.1), encoded by EGBHEG_00205 or EGBHEG_10585 or EGBHEG_10700 or EGBHEG_16100.
- Phosphate + Inosine ⇌ Ribose 1-phosphate + HYXN in the cytosol. inosine:phosphate alpha-D-ribosyltransferase (EC 2.4.2.1), encoded by EGBHEG_00205 or EGBHEG_10585 or EGBHEG_10700 or EGBHEG_16100.
- PRPP + HYXN → PPi + H+ + IMP in the cytosol. IMP:diphosphate phospho-D-ribosyltransferase (EC 2.4.2.8), encoded by EGBHEG_10245 or EGBHEG_22605.
- Phosphate + Deoxyinosine ⇌ HYXN + deoxyribose-1-phosphate in the cytosol. Deoxyinosine:orthophosphate ribosyltransferase (EC 2.4.2.1), encoded by EGBHEG_00205 or EGBHEG_10585 or EGBHEG_10700 or EGBHEG_16100.
- Phosphate + Deoxyuridine ⇌ Uracil + deoxyribose-1-phosphate in the cytosol. deoxyuridine:orthophosphate 2-deoxy-D-ribosyltransferase (EC 2.4.2.1), encoded by EGBHEG_00205 or EGBHEG_10585 or EGBHEG_10700 or EGBHEG_16100.
- Phosphate + Nebularine ⇌ Ribose 1-phosphate + Purine in the cytosol. purine-nucleoside:phosphate ribosyltransferase (EC 2.4.2.1), encoded by EGBHEG_00205 or EGBHEG_10585 or EGBHEG_10700 or EGBHEG_16100.
- Phosphate + N-Ribosylnicotinamide → H+ + Nicotinamide + Ribose 1-phosphate in the cytosol. N-Ribosylnicotinamide:orthophosphate ribosyltransferase (EC 2.4.2.1), encoded by EGBHEG_00205 or EGBHEG_10585 or EGBHEG_10700 or EGBHEG_16100.
- Phosphate + Nicotinate D-ribonucleoside → H+ + Ribose 1-phosphate + Niacin in the cytosol. Nicotinate D-ribonucleoside:orthophosphate ribosyltransferase (EC 2.4.2.1), encoded by EGBHEG_00205 or EGBHEG_10585 or EGBHEG_10700 or EGBHEG_16100.
- Phosphate + Xanthosine → Ribose 1-phosphate + XAN in the cytosol. Xanthosine:orthophosphate ribosyltransferase (EC 2.4.2.1), encoded by EGBHEG_00205 or EGBHEG_10585 or EGBHEG_10700 or EGBHEG_16100.
- PRPP + XAN → PPi + H+ + XMP in the cytosol. XMP:pyrophosphate phosphoribosyltransferase (EC 2.4.2.22), encoded by EGBHEG_03315 or EGBHEG_10245 or EGBHEG_22605.
- PRPP + Mercaptopurine ⇌ PPi + 6-Thioinosine 5'-monophosphate in the cytosol. 6-thioinosine 5'-monophosphate:diphosphate phospho-D-ribosyltransferase (EC 2.4.2.8), encoded by EGBHEG_10245 or EGBHEG_22605.
- PRPP + 6-Methylmercaptopurine → PPi + 6-Methylthioinosine-5'-monophosphate in the cytosol. 6-methylthiopurine 5'-monophosphate ribonucleotide:diphosphate phospho-D-ribosyltransferase (EC 2.4.2.8), encoded by EGBHEG_10245 or EGBHEG_22605.
- PRPP + Thioguanine ⇌ PPi + 6-Thioguanosine monophosphate in the cytosol. 6-thioguanosine monophosphate:diphosphate phospho-D-ribosyltransferase (EC 2.4.2.8), encoded by EGBHEG_10245 or EGBHEG_22605.